Cardiolipin Biosynthesis CL(a-15:0/a-15:0/23:0/25:0) (SMP0413780)

Organism: Mus musculus
Category: Metabolite Pathway / Metabolic

Reactions among these elements:
1. Dihydroxyacetone phosphate + NADH => Glycerol 3-phosphate + NAD; enzyme: Glycerol-3-phosphate dehydrogenase [NAD(+)], cytoplasmic (Gpd1)

Proteins:
Glycerol-3-phosphate dehydrogenase [NAD(+)], cytoplasmic (Gpd1, P13707); Glycerol-3-phosphate dehydrogenase [NAD(+)], cytoplasmic (Gpd1, Q5DTS5); 1-Acyl-sn-glycerol-3-phosphate acyltransferase epsilon (Agpat5, Q9D1E8); 1-acyl-sn-glycerol-3-phosphate acyltransferase epsilon (Agpat5, Q8CGN6); Phosphatidate cytidylyltransferase 2 (Cds2, Q99L43); Phosphatidate cytidylyltransferase 2 (Cds2, Q6NSU1); CDP-diacylglycerol--glycerol-3-phosphate 3-phosphatidyltransferase, mitochondrial (Pgs1, Q8BHF7); CDP-diacylglycerol--glycerol-3-phosphate 3-phosphatidyltransferase, mitochondrial (Pgs1, Q8R4R7); Phosphatidylglycerophosphatase and protein-tyrosine phosphatase 1 (Ptpmt1, Q66GT5); Phosphatidylglycerophosphatase and protein-tyrosine phosphatase 1 (Ptpmt1, Q9D622); Glycerol-3-phosphate acyltransferase; Cardiolipin synthase

Genes in the diagram:
Gpam, Crls1

Metabolites:
Anteisopentadecanoyl-CoA; CDP-DG(a-15:0/a-15:0); Coenzyme A; Cytidine monophosphate; Cytidine triphosphate; Dihydroxyacetone phosphate; Glycerol 3-phosphate; Hydrogen Ion; NAD; NADH; PG(16:0/16:0); Phosphate; Pyrophosphate; Water

Description:
Cardiolipin (CL) is an important component of the inner mitochondrial membrane where it constitutes about 20% of the total lipid composition. It is essential for the optimal function of numerous enzymes that are involved in mitochondrial energy metabolism (Wikipedia). Cardiolipin biosynthesis occurs mainly in the mitochondria, but there also exists an alternative synthesis route for CDP-diacylglycerol that takes place in the endoplasmic reticulum. This second route may supplement this pathway. All membrane-localized enzymes are coloured dark green in the image. First, dihydroxyacetone phosphate (or glycerone phosphate) from glycolysis is used by the cytosolic enzyme glycerol-3-phosphate dehydrogenase [NAD(+)] to synthesize sn-glycerol 3-phosphate. Second, the mitochondrial outer membrane enzyme glycerol-3-phosphate acyltransferase esterifies an acyl-group to the sn-1 position of sn-glycerol 3-phosphate to form 1-acyl-sn-glycerol 3-phosphate (lysophosphatidic acid or LPA). Third, the enzyme 1-acyl-sn-glycerol-3-phosphate acyltransferase converts LPA into phosphatidic acid (PA or 1,2-diacyl-sn-glycerol 3-phosphate) by esterifying an acyl-group to the sn-2 position of the glycerol backbone. PA is then transferred to the inner mitochondrial membrane to continue cardiolipin synthesis. Fourth, magnesium-dependent phosphatidate cytidylyltransferase catalyzes the conversion of PA into CDP-diacylglycerol. Fifth, CDP-diacylglycerol--glycerol-3-phosphate 3-phosphatidyltransferase synthesizes phosphatidylglycerophosphate (PGP). Sixth, phosphatidylglycerophosphatase and protein-tyrosine phosphatase dephosphorylates PGP to form phosphatidylglycerol (PG). Last, cardiolipin synthase catalyzes the synthesis of cardiolipin by transferring a phosphatidyl group from a second CDP-diacylglycerol to PG. It requires a divalent metal cation cofactor.

References:
PMID 3027100, PMID 3755721, PMID 3015943, PMID 1721057, PMID 16682971, PMID 16141072